# DNA replication - Chlamydia trachomatis L1/115
KEGG pathway ctlj03030
Organism: Chlamydia trachomatis L1/115 (Prokaryotes > Bacteria > Chlamydiota > Chlamydia)
Genes are placed on KEGG's reference pathway by orthology. The organism may not use every step.
Class: Genetic Information Processing > Replication and repair

A complex network of interacting proteins and enzymes is required for DNA replication. Generally, DNA replication follows a multistep enzymatic pathway. At the DNA replication fork, a DNA helicase (DnaB or MCM complex) precedes the DNA synthetic machinery and unwinds the duplex parental DNA in cooperation with the SSB or RPA. On the leading strand, replication occurs continuously in a 5 to 3 direction, whereas on the lagging strand, DNA replication occurs discontinuously by synthesis and joining of short Okazaki fragments. In prokaryotes, the leading strand replication apparatus consists of a DNA polymerase (pol III core), a sliding clamp (beta), and a clamp loader (gamma delta complex). The DNA primase (DnaG) is needed to form RNA primers. Normally, during replication of the lagging-strand DNA template, an RNA primer is removed either by an RNase H or by the 5 to 3 exonuclease activity of DNA pol I, and the DNA ligase joins the Okazaki fragments. In eukaryotes, three DNA polymerases (alpha, delta, and epsilon) have been identified. DNA primase forms a permanent complex with DNA polymerase alpha. PCNA and RFC function as a clamp and a clamp loader. FEN 1 and RNase H1 remove the RNA from the Okazaki fragments and DNA ligase I joins the DNA.

## Genes
L1115_00267: DNA polymerase III subunit epsilon [K02342; EC 2.7.7.7]
L1115_00563: DNA polymerase III subunit epsilon [K02342; EC 2.7.7.7]
L1115_00573: DNA polymerase III subunit alpha [K02337; EC 2.7.7.7]
L1115_00188: DNA polymerase III subunit delta' [K02343; EC 2.7.7.7]
L1115_00345: DNA polymerase III subunits gamma and tau [K02343; EC 2.7.7.7]
L1115_00049: hypothetical protein [K02340; EC 2.7.7.7]
L1115_00078: DNA polymerase III subunit beta [K02338; EC 2.7.7.7]
L1115_00523: replicative DNA helicase [K02314; EC 5.6.2.3]
L1115_p3: putative helicase, DnaB family [K02314; EC 5.6.2.3]
L1115_00841: DNA primase [K02316; EC 2.7.7.101]
L1115_00046: single-stranded DNA-binding protein [K03111]
L1115_00031: ribonuclease HII [K03470; EC 3.1.26.4]
L1115_00009: ribonuclease HIII [K03471; EC 3.1.26.4]
L1115_00150: NAD-dependent DNA ligase LigA [K01972; EC 6.5.1.2]
